# Nitrogen cycle - Janibacter terrae
KEGG pathway jtr01310
Organism: Janibacter terrae (Prokaryotes > Bacteria > Actinomycetota > Janibacter)
Derived from the reference map by orthology, which does not show that the pathway is active here.
Only part of this genome's gene assignments is listed here.
Class: Pathway map

## Dissimilatory nitrate reduction, nitrate => ammonia (module M00530, complete in this genome)
(1) Nitrate => Nitrite. Nitrite + Acceptor + H2O <=> Nitrate + Reduced acceptor (R00798, EC 1.7.99.-). Catalysed by nitrate reductase / nitrite oxidoreductase, beta subunit: narH (V3C34_13795); nitrate reductase gamma subunit: narI (V3C34_13805). Alternatively: Nitrate + Hydroquinone <=> Nitrite + Quinone + H2O (R09497, EC 1.7.5.1). Catalysed by nitrate reductase / nitrite oxidoreductase, beta subunit: narH; nitrate reductase gamma subunit: narI.
(2) Nitrite => Ammonia. Ammonia + 3 NAD+ + 2 H2O <=> Nitrite + 3 NADH + 3 H+ (R00787, EC 1.7.1.15). Catalysed by nitrite reductase (NADH) large subunit: nirB (V3C34_14420); nitrite reductase (NADH) small subunit: V3C34_14425.

## Modules complete in this genome
Dissimilatory nitrate reduction, nitrate => ammonia (M00530)
